A KEGG organism pathway
Organism: Mycobacterium leprae Br4923 (Prokaryotes > Bacteria > Actinomycetota > Mycobacterium)
Projected from a reference pathway through KEGG orthologs, so not all of it need apply to this organism.
Only part of this genome's gene assignments is listed here.

[Reactions]
  L-Tyrosine => L-Tyrosyl-tRNA(Tyr). ATP + L-Tyrosine + tRNA(Tyr) <=> AMP + Diphosphate + L-Tyrosyl-tRNA(Tyr) (R02918, EC 6.1.1.1). Catalysed by tyrosyl-tRNA synthetase: tyrS (MLBr01352).
  L-Alanine => L-Alanyl-tRNA. ATP + L-Alanine + tRNA(Ala) <=> AMP + Diphosphate + L-Alanyl-tRNA (R03038, EC 6.1.1.7). Catalysed by alanyl-tRNA synthetase: alaS (MLBr00512).
  L-Arginine => L-Arginyl-tRNA(Arg). ATP + L-Arginine + tRNA(Arg) <=> AMP + Diphosphate + L-Arginyl-tRNA(Arg) (R03646, EC 6.1.1.19). Catalysed by arginyl-tRNA synthetase: argS (MLBr01127).
  L-Asparaginyl-tRNA(Asn) => L-Aspartyl-tRNA(Asn). L-Asparaginyl-tRNA(Asn) + L-Glutamate + Orthophosphate + ADP <=> L-Aspartyl-tRNA(Asn) + L-Glutamine + ATP + H2O (R04212, EC 6.3.5.6). Catalysed by aspartyl-tRNA(Asn)/glutamyl-tRNA(Gln) amidotransferase subunit A: gatA (MLBr01702); aspartyl-tRNA(Asn)/glutamyl-tRNA(Gln) amidotransferase subunit B: gatB (MLBr01700); aspartyl-tRNA(Asn)/glutamyl-tRNA(Gln) amidotransferase subunit C: gatC (MLBr01703).
  L-Cysteine => L-Cysteinyl-tRNA(Cys). ATP + L-Cysteine + tRNA(Cys) <=> AMP + Diphosphate + L-Cysteinyl-tRNA(Cys) (R03650, EC 6.1.1.16). Catalysed by cysteinyl-tRNA synthetase: cysS (MLBr00323).
  Glutaminyl-tRNA => L-Glutamyl-tRNA(Gln). Glutaminyl-tRNA + L-Glutamate + Orthophosphate + ADP <=> L-Glutamyl-tRNA(Gln) + L-Glutamine + ATP + H2O (R03905, EC 6.3.5.7). Catalysed by aspartyl-tRNA(Asn)/glutamyl-tRNA(Gln) amidotransferase subunit A: gatA; aspartyl-tRNA(Asn)/glutamyl-tRNA(Gln) amidotransferase subunit B: gatB; aspartyl-tRNA(Asn)/glutamyl-tRNA(Gln) amidotransferase subunit C: gatC.
  Glycine => Glycyl-tRNA(Gly). ATP + Glycine + tRNA(Gly) <=> AMP + Diphosphate + Glycyl-tRNA(Gly) (R03654, EC 6.1.1.14). Catalysed by glycyl-tRNA synthetase: glyS (MLBr00826).
  L-Histidine => L-Histidyl-tRNA(His). ATP + L-Histidine + tRNA(His) <=> AMP + Diphosphate + L-Histidyl-tRNA(His) (R03655, EC 6.1.1.21). Catalysed by histidyl-tRNA synthetase: hisS (MLBr00494).
  L-Isoleucine => L-Isoleucyl-tRNA(Ile). ATP + L-Isoleucine + tRNA(Ile) <=> AMP + Diphosphate + L-Isoleucyl-tRNA(Ile) (R03656, EC 6.1.1.5). Catalysed by isoleucyl-tRNA synthetase: ileS (MLBr01195).
  L-Leucine => L-Leucyl-tRNA. ATP + L-Leucine + tRNA(Leu) <=> AMP + Diphosphate + L-Leucyl-tRNA (R03657, EC 6.1.1.4). Catalysed by leucyl-tRNA synthetase: leuS (MLBr00032).
  L-Lysine => L-Lysyl-tRNA. ATP + L-Lysine + tRNA(Lys) <=> AMP + Diphosphate + L-Lysyl-tRNA (R03658, EC 6.1.1.6). Catalysed by lysyl-tRNA synthetase, class II: lysS (MLBr00233), lysX (MLBr01393).
  L-Methionine => L-Methionyl-tRNA. ATP + L-Methionine + tRNA(Met) <=> AMP + Diphosphate + L-Methionyl-tRNA (R03659, EC 6.1.1.10). Catalysed by methionyl-tRNA synthetase: metS (MLBr00238).
  L-Methionyl-tRNA + 10-Formyltetrahydrofolate <=> Tetrahydrofolate + N-Formylmethionyl-tRNA (R03940, EC 2.1.2.9). Catalysed by methionyl-tRNA formyltransferase: fmt (MLBr00552).
  L-Phenylalanine => L-Phenylalanyl-tRNA(Phe). ATP + L-Phenylalanine + tRNA(Phe) <=> AMP + Diphosphate + L-Phenylalanyl-tRNA(Phe) (R03660, EC 6.1.1.20). Catalysed by phenylalanyl-tRNA synthetase alpha chain: pheS (MLBr01401); phenylalanyl-tRNA synthetase beta chain: pheT (MLBr01402).
  L-Proline => L-Prolyl-tRNA(Pro). ATP + L-Proline + tRNA(Pro) <=> AMP + Diphosphate + L-Prolyl-tRNA(Pro) (R03661, EC 6.1.1.15). Catalysed by prolyl-tRNA synthetase: proS (MLBr01553).
  L-Serine => L-Seryl-tRNA(Ser). ATP + L-Serine + tRNA(Ser) <=> AMP + Diphosphate + L-Seryl-tRNA(Ser) (R03662, EC 6.1.1.11). Catalysed by seryl-tRNA synthetase: serS (MLBr00082).
  L-Threonine => L-Threonyl-tRNA(Thr). ATP + L-Threonine + tRNA(Thr) <=> AMP + Diphosphate + L-Threonyl-tRNA(Thr) (R03663, EC 6.1.1.3). Catalysed by threonyl-tRNA synthetase: thrS (MLBr00456).
  L-Tryptophan => L-Tryptophanyl-tRNA(Trp). ATP + L-Tryptophan + tRNA(Trp) <=> AMP + Diphosphate + L-Tryptophanyl-tRNA(Trp) (R03664, EC 6.1.1.2). Catalysed by tryptophanyl-tRNA synthetase: trpS (MLBr00686).
  L-Valine => L-Valyl-tRNA(Val). ATP + L-Valine + tRNA(Val) <=> AMP + Diphosphate + L-Valyl-tRNA(Val) (R03665, EC 6.1.1.9). Catalysed by valyl-tRNA synthetase: valS (MLBr01472).
  L-Aspartate => L-Aspartyl-tRNA(Asp). tRNA(Asp) + L-Aspartate + ATP <=> L-Aspartyl-tRNA(Asp) + Diphosphate + AMP (R05577, EC 6.1.1.12). Catalysed by aspartyl-tRNA synthetase: aspS (MLBr00501).
  L-Glutamate => L-Glutamyl-tRNA(Glu). tRNA(Glu) + L-Glutamate + ATP <=> L-Glutamyl-tRNA(Glu) + Diphosphate + AMP (R05578, EC 6.1.1.17). Catalysed by glutamyl-tRNA synthetase: gltS (MLBr01688).
  L-Serine => L-Seryl-tRNA(Sec). ATP + L-Serine + tRNA(Sec) <=> AMP + Diphosphate + L-Seryl-tRNA(Sec) (R08218, EC 6.1.1.11). Catalysed by seryl-tRNA synthetase: serS.

[Other genes on the map]
  argW (tRNA-Arg-3): tRNA-Arg [K14219]
  asnT (tRNA-Asn): tRNA Asn [K14220]
  aspT (tRNA-Asp): tRNA Asp [K14221]
  cysU (tRNA-Cys): tRNA Cys [K14222]
  glnT (tRNA-Gln-1): tRNA Gln [K14223]
  glnU (tRNA-Gln-2): tRNA Gln [K14223]
  gluU (tRNA-Glu-1): tRNA Glu [K14224]
  gluT (tRNA-Glu-2): tRNA Glu [K14224]
  hisT (tRNA-His): tRNA His [K14226]
  ileT (tRNA-Ile): tRNA Ile [K14227]
  pheU (tRNA-Phe): tRNA Phe [K14231]
  proT (tRNA-Pro-1): tRNA Pro [K14232]
  proU (tRNA-Pro-2): tRNA Pro [K14232]
  proY (tRNA-Pro-3): tRNA Pro [K14232]
  trpT (tRNA-Trp): tRNA Trp [K14235]
  tyrT (tRNA-Tyr): tRNA Tyr [K14236]

The pathway described above: Aminoacyl-tRNA biosynthesis - Mycobacterium leprae Br4923
KEGG pathway mlb00970
Class: Genetic Information Processing > Translation
